One subsystem of AGORA 1.03 Lactobacillus reuteri F275, JCM 1112, a genome-scale metabolic model of Lactobacillus reuteri F275, JCM 1112: 5 reactions and 7 genes.

1. D-Fructose 1-Phosphate D-Glyceraldehyde-3-Phosphate-Lyase, EC 4.1.2.13
   D-Fructose 1-phosphate <=> Dihydroxyacetone phosphate + D-Glyceraldehyde  (cytosol)
   Genes: 557433.3.peg.244

2. Mannose-6-Phosphate Isomerase, EC 5.3.1.8
   D-Mannose 6-phosphate <=> D-Fructose 6-phosphate  (cytosol)
   Genes: 557433.3.peg.1629 and 557433.3.peg.1631

3. D-Fructose-6-phosphate D-erythrose-4-phosphate-lyase
   D-Fructose 6-phosphate + phosphate => Acetyl phosphate + D-Erythrose 4-phosphate + H2O  (cytosol)
   Genes: 557433.3.peg.1740

4. D-Sorbitol Dehydrogenase (D-Fructose Producing), EC 1.1.1.14, 1.1.1.15
   NAD+ + D-glucitol => D-Fructose + H+ + NADH  (cytosol)
   Genes: 557433.3.peg.1916

5. Hexokinase (D-Fructose:ATP), EC 2.7.1.1, 2.7.1.4
   ATP + D-Fructose => ADP + D-Fructose 6-phosphate + H+  (cytosol)
   Genes: 557433.3.peg.923 and 557433.3.peg.924

Subsystem: Fructose and mannose metabolism